One subsystem of AGORA2 Escherichia coli BL21, a genome-scale metabolic model of Escherichia coli BL21, version 2.01: 3 reactions and 1 gene.

reaction | equation | compartment | EC | gene rule | PMID
Myo-Inositol 1-Phosphatase | H2O + 1D-myo-inositol 1-phosphate(2-) → myo-inositol + phosphate | cytosol | 3.1.3.25 | SR36_RS12405 | -
Myo-Inositol 3-Phosphatase | H2O + 1D-myo-inositol 3-phosphate(2-) → myo-inositol + phosphate | cytosol | 3.1.3.25 | SR36_RS12405 | -
Myo-Inositol 4-Phosphatase | H2O + 1D-myo-inositol 4-phosphate(2-) → myo-inositol + phosphate | cytosol | 3.1.3.25 | SR36_RS12405 | -

Subsystem: Inositol phosphate metabolism